Path2Models BMID000000142475: Amino sugar and nucleotide sugar metabolism
Organism: Lactobacillus casei (strain BD-II)
25 reactions and 59 genes.
The model assigns no subsystems; reactions are grouped by the KEGG pathway of their KEGG reaction, so a group may be only a fragment of its pathway. Arrows are two-way because the pipeline did not curate directions.

reaction | equation | compartment | EC | gene rule | PMID
MNXR55998_i: UDP-glucose 4-epimerase | UDP-D-glucose(2-) <-> UDP-alpha-D-galactose | intracellular | 5.1.3.2 | LCBD_0736 or LCBD_2158 | -
MNXR56013_i: UDP-glucose:alpha-D-galactose-1-phosphate uridylyltransferase | alpha-D-galactose 1-phosphate(2-) + UDP-D-glucose(2-) <-> alpha-D-glucose 1-phosphate(2-) + UDP-alpha-D-galactose | intracellular | 2.7.7.12 | LCBD_0737 | -
MNXR34277_i: alpha-D-Glucose 1-phosphate 1,6-phosphomutase | alpha-D-glucose 6-phosphate(2-) <-> alpha-D-glucose 1-phosphate(2-) | intracellular | 5.4.2.10, 5.4.2.2, 5.4.2.5, 5.4.2.6, 5.4.2.8 | LCBD_1044 | -
MNXR37123_i: UTP:alpha-D-glucose-1-phosphate uridylyltransferase | H(+) + diphosphate(3-) + UDP-D-glucose(2-) <-> H(+) + UTP (3-) + alpha-D-glucose 1-phosphate(2-) | intracellular | 2.7.7.9 | LCBD_1233 | -
MNXR33815_i: ATP:alpha-D-glucose-1-phosphate adenylyltransferase | H(+) + ATP + alpha-D-glucose 1-phosphate(2-) <-> diphosphate(3-) + ADP-D-glucose | intracellular | 2.7.7.27 | LCBD_2178 or LCBD_2179 | -
MNXR5200_i: UTP:N-acetyl-alpha-D-glucosamine-1-phosphate uridylyltransferase | H(+) + diphosphate(3-) + UDP-N-acetyl-alpha-D-glucosamine(2-) <-> H(+) + UTP (3-) + N-acetyl-alpha-D-glucosamine 1-phosphate(2-) | intracellular | 2.7.7.23 | LCBD_2763 | -
MNXR2417_i: Acetyl-CoA:D-glucosamine-1-phosphate N-acetyltransferase | H(+) + CoA + N-acetyl-alpha-D-glucosamine 1-phosphate(2-) <-> acetyl-CoA(4-) + alpha-D-glucosamine 1-phosphate(1-) | intracellular | 2.3.1.157 | LCBD_2763 | -
MNXR375_i: acetyl-CoA:D-glucosamine-6-phosphate N-acetyltransferase | H(+) + CoA + N-acetyl-D-glucosamine 6-phosphate <-> acetyl-CoA(4-) + 2-ammonio-2-deoxy-D-glucopyranose 6-phosphate(1-) | intracellular | 2.3.1.4 | LCBD_0288 or LCBD_2005 | -
MNXR37162_i: L-glutamine:D-fructose-6-phosphate isomerase (deaminating) | L-glutamine zwitterion + beta-D-fructofuranose 6-phosphate(2-) <-> 2-ammonio-2-deoxy-D-glucopyranose 6-phosphate(1-) + L-glutamate | intracellular | 2.6.1.16 | LCBD_1165 or LCBD_2787 or LCBD_3125 | -
MNXR37125_i: D-glucosamine-6-phosphate aminohydrolase (ketol isomerizing) | H2O + 2-ammonio-2-deoxy-D-glucopyranose 6-phosphate(1-) <-> NH4(+) + beta-D-fructofuranose 6-phosphate(2-) | intracellular | 3.5.99.6 | LCBD_3125 or LCBD_2787 or LCBD_1165 | -
MNXR35757_i: alpha-D-Glucose 6-phosphate ketol-isomerase | beta-D-fructofuranose 6-phosphate(2-) <-> alpha-D-glucose 6-phosphate(2-) | intracellular | 5.3.1.9 | LCBD_1268 | -
MNXR15133_i: Protein-N(pai)-phosphohistidine:sugar N(pai)-phosphotransferase | 2 H(+) + alpha-D-glucose 6-phosphate(2-) + Protein histidine <-> D-glucopyranose + Protein N(pi)-phospho-L-histidine | intracellular | 2.7.1.69 | LCBD_2901 or LCBD_2916 | -
MNXR15097_i: Protein-N(pai)-phosphohistidine:sugar N(pai)-phosphotransferase | 2 H(+) + D-mannopyranose 6-phosphate(2-) + Protein histidine <-> D-mannopyranose + Protein N(pi)-phospho-L-histidine | intracellular | 2.7.1.69 | LCBD_0290 or LCBD_0291 or LCBD_0292 or LCBD_0293 or LCBD_0388 or LCBD_0390 or LCBD_0391 or LCBD_0415 or LCBD_0416 or LCBD_0417 or LCBD_0418 or LCBD_0445 or LCBD_0446 or LCBD_0471 or LCBD_0472 or LCBD_0473 or LCBD_0475 or LCBD_0634 or LCBD_0635 or LCBD_2850 or LCBD_2851 or LCBD_2852 or LCBD_2949 or LCBD_2950 or LCBD_2951 or LCBD_2952 or LCBD_2962 or LCBD_2963 or LCBD_2964 or LCBD_2965 or LCBD_2992 or LCBD_2994 or LCBD_3053 or LCBD_3054 or LCBD_3055 | -
MNXR18215_i: Protein-N(pai)-phosphohistidine:sugar N(pai)-phosphotransferase | 2 H(+) + N-acetyl-beta-muramate 6-phosphate + Protein histidine <-> N-acetylmuramate + Protein N(pi)-phospho-L-histidine | intracellular | 2.7.1.69 | LCBD_2916 | -
MNXR2949_i: ATP:D-mannose 6-phosphotransferase | H(+) + D-mannopyranose 6-phosphate(2-) + ADP <-> D-mannopyranose + ATP | intracellular | 2.7.1.1, 2.7.1.7 | LCBD_0290 or LCBD_0291 or LCBD_0292 or LCBD_0293 or LCBD_0388 or LCBD_0390 or LCBD_0391 or LCBD_0415 or LCBD_0416 or LCBD_0417 or LCBD_0418 or LCBD_0445 or LCBD_0446 or LCBD_0471 or LCBD_0472 or LCBD_0473 or LCBD_0475 or LCBD_0634 or LCBD_0635 or LCBD_2850 or LCBD_2851 or LCBD_2852 or LCBD_2949 or LCBD_2950 or LCBD_2951 or LCBD_2952 or LCBD_2962 or LCBD_2963 or LCBD_2964 or LCBD_2965 or LCBD_2992 or LCBD_2994 or LCBD_3053 or LCBD_3054 or LCBD_3055 | -
MNXR35641_i: D-mannose-6-phosphate aldose-ketose-isomerase | beta-D-fructofuranose 6-phosphate(2-) <-> D-mannopyranose 6-phosphate(2-) | intracellular | 5.3.1.8 | LCBD_0285 or LCBD_0632 | -
MNXR542_i: N-Acetyl-D-glucosamine-6-phosphate amidohydrolase | H2O + N-acetyl-D-glucosamine 6-phosphate <-> acetate + 2-ammonio-2-deoxy-D-glucopyranose 6-phosphate(1-) | intracellular | 3.5.1.25 | LCBD_0288 or LCBD_2005 | -
MNXR4183_i: D-Glucosamine 1-phosphate 1,6-phosphomutase | alpha-D-glucosamine 1-phosphate(1-) <-> 2-ammonio-2-deoxy-D-glucopyranose 6-phosphate(1-) | intracellular | 5.4.2.10, 5.4.2.2 | LCBD_1164 | -
MNXR55540_i: UTP:alpha-D-galactose-1-phosphate uridylyltransferase | H(+) + diphosphate(3-) + UDP-alpha-D-galactose <-> H(+) + UTP (3-) + alpha-D-galactose 1-phosphate(2-) | intracellular | 2.7.7.10 | LCBD_0737 | -
MNXR32659_i: ATP:D-galactose 1-phosphotransferase | H(+) + alpha-D-galactose 1-phosphate(2-) + ADP <-> ATP + D-galactopyranose | intracellular | 2.7.1.6 | LCBD_0735 | -
MNXR55980_i: Phosphoenolpyruvate:UDP-N-acetyl-D-glucosamine 1-carboxyvinyl-transferase | UDP-N-acetyl-alpha-D-glucosamine(2-) + phosphoenolpyruvate <-> UDP-N-acetyl-3-O-(1-carboxylatovinyl)-alpha-D-glucosamine + phosphate | intracellular | 2.5.1.7 | LCBD_2748 | -
MNXR56251_i: UDP-N-acetylmuramate:NADP+ oxidoreductase | H(+) + NADH(2-) + UDP-N-acetyl-3-O-(1-carboxylatovinyl)-alpha-D-glucosamine <-> UDP-N-acetyl-alpha-D-muramate + NAD(+) | intracellular | 1.1.1.158 | LCBD_1149 | -
MNXR55988_i: UDP-N-acetylmuramate:NADP+ oxidoreductase | H(+) + UDP-N-acetyl-3-O-(1-carboxylatovinyl)-alpha-D-glucosamine + NADPH <-> NADP(+) + UDP-N-acetyl-alpha-D-muramate | intracellular | 1.1.1.158 | LCBD_1149 | -
MNXR393_i: N-acetylmuramate 6-phosphate hydro-lyase (N-acetyl-D-glucosamine 6-phosphate forming) | (R)-lactate + N-acetyl-D-glucosamine 6-phosphate <-> N-acetyl-beta-muramate 6-phosphate + H2O | intracellular | 4.2.1.126 | LCBD_2990 | -
MNXR5635_i: chitobiose N-acetylglucosaminohydrolase | N,N'-diacetylchitobiose + H2O <-> 2 N-acetyl-D-glucosamine | intracellular | 3.2.1.52 | LCBD_0284 | -